One subsystem of blankName (saracardoso/Metabolic_Models), a genome-scale metabolic model of Homo sapiens: 21 reactions and 45 genes.

1. MAR00153, EC 6.2.1.17, 6.2.1.1, 3.1.2.2
   ATP + CoA + propanoate -> AMP + PPi + propanoyl-CoA  (cytosol)
   Genes: ACSS3 or ACSS2 or ACSS1
   Evidence: PMID 11013297, 11013297, 10843999, 11150295, 1924964, 2009071, 7341659
   Rhea 20374, 20373; KEGG R00925; MetaNetX MNXR106753, MNXR95222 Closed in the default model.

2. MAR04331, EC 6.2.1.17, 6.2.1.1
   AMP + H+ + propanoyl-CoA -> CoA + propinol adenylate  (cytosol)
   Genes: ACSS3 or ACSS2 or ACSS1
   Evidence: PMID 10843999, 1924964, 2009071, 2884217, 7341659
   KEGG R00926; MetaNetX MNXR105315, MNXR106754 Closed in the default model.

3. MAR08078
   H2O + OAA + propanoyl-CoA -> 2-methylcitrate + CoA + H+  (cytosol)
   Rhea 57493, 57492; KEGG R00931; MetaNetX MNXR101417

4. MAR03800, EC 1.2.7.2
   2-oxobutyrate + CoA + NAD+ -> CO2 + NADH + propanoyl-CoA  (mitochondria)
   Genes: BCKDHB and DLD and DBT and BCKDHA
   Evidence: PMID 2649080, 283398, 3718468, 9381974
   MetaNetX MNXR102133 Closed in the default model.

5. MAR03212, EC 1.3.99.3
   FAD + propanoyl-CoA -> acrylyl-CoA + FADH2  (mitochondria)
   Genes: ACAD10 or ACADM or ACADS or ACAD8 or ACAD9 or ACADSB or ACAD11
   KEGG R00924; MetaNetX MNXR103101 Closed in the default model.

6. MAR03797, EC 6.2.1.17
   AMP + PPi + propanoyl-CoA -> ATP + CoA + propanoate  (mitochondria)
   Genes: ACSS3 or ACSS2 or ACSS1
   Evidence: PMID 10843999, 11150295, 1924964, 2009071, 7341659
   Rhea 20376, 20373; KEGG R00925; MetaNetX MNXR106753, MNXR95222 Closed in the default model.

7. MAR04460, EC 6.2.1.1, 6.2.1.17
   ATP + H+ + propanoate -> PPi + propinol adenylate  (mitochondria)
   Genes: ACSS3 or ACSS2 or ACSS1
   Evidence: PMID 10843999, 1924964, 2009071, 2884217, 7341659
   KEGG R01354; MetaNetX MNXR105322, MNXR106947 Closed in the default model.

8. Formation of 2-Methyl-3-Oxo-Valeryl Coa, EC 2.3.1.9
   2 propanoyl-CoA <-> CoA + 2-Methyl-3-Oxo-Valeryl Coenzyme A  (mitochondria)
   Genes: ACAT1

9. Formation of 2-Methyl-3-Oxo-Valerate
   H2O + 2-Methyl-3-Oxo-Valeryl Coenzyme A -> CoA + H+ + 2-Methyl-3-Oxo-Valerate  (mitochondria)

10. MAR04105, EC 4.1.1.9
   H+ + malonyl-CoA -> acetyl-CoA + CO2  (cytosol)
   Genes: MLYCD
   Evidence: PMID 101148, 10455107, 15003260, 4180063, 4731972, 5578610, 9869665
   Rhea 18782, 18781; KEGG R00233; MetaNetX MNXR101412

11. MAR04106, EC 4.1.1.9
   H+ + malonyl-CoA -> acetyl-CoA + CO2  (mitochondria)
   Genes: MLYCD
   Evidence: PMID 101148, 10455107, 15003260, 4180063, 4731972, 5578610, 9869665
   Rhea 18782, 18781; KEGG R00233; MetaNetX MNXR101412

12. MAR04107, EC 4.1.1.9
   H+ + malonyl-CoA -> acetyl-CoA + CO2  (peroxisome)
   Genes: MLYCD
   Evidence: PMID 101148, 10455107, 15003260, 4180063, 4731972, 5578610, 9869665
   Rhea 18782, 18781; KEGG R00233; MetaNetX MNXR101412

13. MAR04459, EC 6.2.1.1, 6.2.1.17
   ATP + H+ + propanoate -> PPi + propinol adenylate  (cytosol)
   Genes: ACSS3 or ACSS2 or ACSS1
   Evidence: PMID 10843999, 1924964, 2009071, 2884217, 7341659
   KEGG R01354; MetaNetX MNXR105322, MNXR106947 Closed in the default model.

14. MAR04464, EC 4.1.1.4
   acetoacetate + H+ -> acetone + CO2  (mitochondria)
   Evidence: PMID 4076528, 4624981, 963888
   Rhea 19730, 19729; KEGG R01366; MetaNetX MNXR95442

15. MAR04741, EC 3.1.2.4
   3-hydroxypropionyl-CoA + H2O -> CoA + H+ + hydracrylate  (mitochondria)
   Genes: HIBCH
   Evidence: PMID 10989434, 8188708, 8824301
   KEGG R03158; MetaNetX MNXR94900

16. MAR04497, EC 1.1.1.59
   hydracrylate + NAD+ -> 3-oxopropanoate + H+ + NADH  (mitochondria)
   Genes: DHCR24
   Evidence: PMID 13672942
   KEGG R01608; MetaNetX MNXR94902 Closed in the default model.

17. MAR04282, EC 1.2.1.18, 1.2.1.27
   3-oxopropanoate + CoA + NAD+ -> acetyl-CoA + CO2 + NADH  (mitochondria)
   Genes: ALDH6A1
   Evidence: PMID 10989432, 1527093, 2768248, 4285894
   Rhea 22993, 22992; KEGG R00705; MetaNetX MNXR101665 Closed in the default model.

18. MAR09803
   2 H+ + malonyl-CoA + NADPH -> H2O + NADP+ + 3-oxopropionyl-CoA  (mitochondria)
   KEGG R00744; MetaNetX MNXR102146 Closed in the default model.

19. MAR09804, EC 1.1.1.-
   3-hydroxypropionyl-CoA + NADP+ -> H+ + NADPH + 3-oxopropionyl-CoA  (mitochondria)
   Genes: HSD17B14 or HSD3B7 or DHRS2 or HTATIP2 or RDH10 or MDH1B or RDH12 or CBR4 or CTBP1 or RDH13 or BDH2 or HSD11B1L or SDR9C7 or SDR16C5 or HSD11B2 or SDR42E2 or SDR42E1 or WWOX or AKR1C1 or ADH5 or AKR1B10 or HSD17B11 or AKR1C4 or HSD17B8 or AKR1B15 or RDH14
   KEGG R04919; MetaNetX MNXR100685 Closed in the default model.

20. Acetate Coenzyme A Ligase (ADP-Forming), EC 6.2.1.13
   ATP + CoA + propanoate -> ADP + Pi + propanoyl-CoA  (cytosol)
   Genes: ACSS2
   Evidence: PMID 10843999
   Rhea 29844, 29843; MetaNetX MNXR95221

21. Formation of 2-Methyl-3-Hydroxy-Valerate
   H+ + NADH + 2-Methyl-3-Oxo-Valerate <-> NAD+ + 2-Methyl-3-Hydroxy-Valerate  (cytosol)

Subsystem: Propanoate metabolism